L-ascorbate biosynthesis I (L-galactose pathway) in an organism or community that the file does not name
Subsystem of metacyc_16_0_correct_with_REVERSE (sthiele/pyasp), a genome-scale metabolic model of an organism or community that the file does not name. It holds 4 reactions.
The model file names no subsystems; reactions are grouped by the subsystem or pathway that their identifiers have in BiGG, VMH, KEGG or MetaCyc, so a group may be only a fragment of its pathway.

reaction | equation | compartment | EC | gene rule | PMID
rxn07490 | beta-L-galactose: C6H12O6 + NAD+: C21H26N7O14P2 => H+: H + L-galactono-1,4-lactone: C6H10O6 + NADH: C21H27N7O14P2 | CCO-CYTOSOL | - | - | -
GLDHase | L-galactono-1,4-lactone: C6H10O6 + 2 an oxidized cytochrome c: => L-ascorbate: C6H7O6 + 2 a reduced cytochrome c: + 2 H+: H | CCO-CYTOSOL | - | - | -
GDP-L-galactose phosphorylase | GDP-L-galactose: C16H23N5O16P2 + phosphate: HO4P => H+: H + GDP: C10H12N5O11P2 + alpha-L-galactose-1-phosphate: C6H11O9P | CCO-CYTOSOL | - | - | -
RXNQT-4142 | alpha-L-galactose-1-phosphate: C6H11O9P + H2O: H2O => beta-L-galactose: C6H12O6 + phosphate: HO4P | CCO-CYTOSOL | - | - | -